A KEGG organism pathway
Organism: Anaeromyxobacter oryzae (Prokaryotes > Bacteria > Myxococcota > Anaeromyxobacter) (part 2 of 7)
Projected from a reference pathway through KEGG orthologs, so not all of it need apply to this organism.

## Reaction sequence 8
Step 6: D-Glyceraldehyde 3-phosphate <=> Glycerone phosphate. Reaction R01015 (tpiA, tpi), as in step 5 of reaction sequence 6.
Step 7: Glycerone phosphate + D-Glyceraldehyde 3-phosphate <=> D-Fructose 1,6-bisphosphate. Reaction R01068 (AMOR_12520, AMOR_07650), as in step 4 of reaction sequence 6.
Step 8: D-Fructose 1,6-bisphosphate <=> D-Fructose 6-phosphate. D-Fructose 1,6-bisphosphate + H2O <=> D-Fructose 6-phosphate + Orthophosphate (R00762, EC 3.1.3.11). Catalysed by fructose 1,6-bisphosphate aldolase/phosphatase: AMOR_12520.

## Reaction sequence 9
Step 1: GTP <=> Formamidopyrimidine nucleoside triphosphate. GTP + H2O <=> Formamidopyrimidine nucleoside triphosphate (R00428, EC 3.5.4.16). Catalysed by GTP cyclohydrolase IA: folE1 (AMOR_40830).
Step 2: Formamidopyrimidine nucleoside triphosphate <=> 2,5-Diaminopyrimidine nucleoside triphosphate. Formamidopyrimidine nucleoside triphosphate + H2O <=> 2,5-Diaminopyrimidine nucleoside triphosphate + Formate (R05046, EC 3.5.4.16). Catalysed by GTP cyclohydrolase IA: folE1.
Step 3: 2,5-Diaminopyrimidine nucleoside triphosphate <=> 2,5-Diamino-6-(5'-triphosphoryl-3',4'-trihydroxy-2'-oxopentyl)-amino-4-oxopyrimidine (R05048, EC 3.5.4.16). Catalysed by GTP cyclohydrolase IA: folE1.
Step 4: 2,5-Diamino-6-(5'-triphosphoryl-3',4'-trihydroxy-2'-oxopentyl)-amino-4-oxopyrimidine <=> 7,8-Dihydroneopterin 3'-triphosphate. 7,8-Dihydroneopterin 3'-triphosphate + H2O <=> 2,5-Diamino-6-(5'-triphosphoryl-3',4'-trihydroxy-2'-oxopentyl)-amino-4-oxopyrimidine (R04639, EC 3.5.4.16). Catalysed by GTP cyclohydrolase IA: folE1.
Step 5: 7,8-Dihydroneopterin 3'-triphosphate <=> 6-Carboxy-5,6,7,8-tetrahydropterin. 7,8-Dihydroneopterin 3'-triphosphate + H2O <=> 6-Carboxy-5,6,7,8-tetrahydropterin + Acetaldehyde + Triphosphate (R09959, EC 4.1.2.50). Catalysed by 6-pyruvoyltetrahydropterin/6-carboxytetrahydropterin synthase: AMOR_07690, AMOR_57950.
Step 6: 6-Carboxy-5,6,7,8-tetrahydropterin <=> 7-Carboxy-7-carbaguanine. 6-Carboxy-5,6,7,8-tetrahydropterin <=> 7-Carboxy-7-carbaguanine + Ammonia (R10002, EC 4.3.99.3). Catalysed by 7-carboxy-7-deazaguanine synthase: queE (AMOR_52060).
Step 7: 7-Carboxy-7-carbaguanine <=> 7-Cyano-7-carbaguanine. 2 ATP + Ammonia + 7-Carboxy-7-carbaguanine <=> 2 AMP + 2 Diphosphate + 7-Cyano-7-carbaguanine (R09978, EC 6.3.4.20). Catalysed by 7-cyano-7-deazaguanine synthase: queC (AMOR_17320).
Step 8: 7-Cyano-7-carbaguanine <=> 7-Aminomethyl-7-carbaguanine. 7-Aminomethyl-7-carbaguanine + 2 NADP+ <=> 7-Cyano-7-carbaguanine + 2 NADPH + 2 H+ (R07605, EC 1.7.1.13). Catalysed by 7-cyano-7-deazaguanine reductase: queF (AMOR_29030).

## Reaction sequence 10
Step 1: D-Fructose 6-phosphate <=> D-Glucosamine 6-phosphate. L-Glutamine + D-Fructose 6-phosphate <=> L-Glutamate + D-Glucosamine 6-phosphate (R00768, EC 2.6.1.16). Catalysed by glutamine---fructose-6-phosphate transaminase (isomerizing): glmS (AMOR_30600).
Step 2: D-Glucosamine 6-phosphate <=> alpha-D-Glucosamine 1-phosphate. alpha-D-Glucosamine 1-phosphate <=> D-Glucosamine 6-phosphate (R02060, EC 5.4.2.10). Catalysed by phosphoglucosamine mutase: glmM (AMOR_53450).
Step 3: alpha-D-Glucosamine 1-phosphate <=> N-Acetyl-alpha-D-glucosamine 1-phosphate. Acetyl-CoA + alpha-D-Glucosamine 1-phosphate <=> CoA + N-Acetyl-alpha-D-glucosamine 1-phosphate (R05332, EC 2.3.1.157). Catalysed by bifunctional UDP-N-acetylglucosamine pyrophosphorylase / glucosamine-1-phosphate N-acetyltransferase: glmU (AMOR_30610).
Step 4: N-Acetyl-alpha-D-glucosamine 1-phosphate <=> UDP-N-acetyl-alpha-D-glucosamine. UTP + N-Acetyl-alpha-D-glucosamine 1-phosphate <=> Diphosphate + UDP-N-acetyl-alpha-D-glucosamine (R00416, EC 2.7.7.23). Catalysed by bifunctional UDP-N-acetylglucosamine pyrophosphorylase / glucosamine-1-phosphate N-acetyltransferase: glmU.
Step 5: UDP-N-acetyl-alpha-D-glucosamine <=> UDP-N-acetyl-3-(1-carboxyvinyl)-D-glucosamine. Phosphoenolpyruvate + UDP-N-acetyl-alpha-D-glucosamine <=> UDP-N-acetyl-3-(1-carboxyvinyl)-D-glucosamine + Orthophosphate (R00660, EC 2.5.1.7). Catalysed by UDP-N-acetylglucosamine 1-carboxyvinyltransferase: murA (AMOR_21040).
Step 6: UDP-N-acetyl-3-(1-carboxyvinyl)-D-glucosamine <=> UDP-N-acetylmuramate. UDP-N-acetylmuramate + NAD+ <=> UDP-N-acetyl-3-(1-carboxyvinyl)-D-glucosamine + NADH + H+ (R03191, EC 1.3.1.98). Catalysed by UDP-N-acetylmuramate dehydrogenase: murB (AMOR_16860). Alternatively: UDP-N-acetylmuramate + NADP+ <=> UDP-N-acetyl-3-(1-carboxyvinyl)-D-glucosamine + NADPH + H+ (R03192, EC 1.3.1.98). Catalysed by UDP-N-acetylmuramate dehydrogenase: murB.

## Reaction sequence 11
Step 1: Chorismate <=> Anthranilate. Chorismate + Ammonia <=> Anthranilate + Pyruvate + H2O (R00985, EC 4.1.3.27). Catalysed by anthranilate synthase component I: trpE (AMOR_29570); anthranilate synthase component II: AMOR_29560. Alternatively: Chorismate + L-Glutamine <=> Anthranilate + Pyruvate + L-Glutamate (R00986, EC 4.1.3.27). Catalysed by anthranilate synthase component I: trpE; anthranilate synthase component II: AMOR_29560.
Step 2: Anthranilate <=> N-(5-Phospho-D-ribosyl)anthranilate. N-(5-Phospho-D-ribosyl)anthranilate + Diphosphate <=> Anthranilate + 5-Phospho-alpha-D-ribose 1-diphosphate (R01073, EC 2.4.2.18). Catalysed by anthranilate phosphoribosyltransferase: trpD (AMOR_29550).
Step 3: N-(5-Phospho-D-ribosyl)anthranilate <=> 1-(2-Carboxyphenylamino)-1-deoxy-D-ribulose 5-phosphate (R03509, EC 5.3.1.24). Catalysed by phosphoribosylanthranilate isomerase: trpF (AMOR_29530).
Step 4: 1-(2-Carboxyphenylamino)-1-deoxy-D-ribulose 5-phosphate <=> Indoleglycerol phosphate. 1-(2-Carboxyphenylamino)-1-deoxy-D-ribulose 5-phosphate <=> Indoleglycerol phosphate + CO2 + H2O (R03508, EC 4.1.1.48). Catalysed by indole-3-glycerol phosphate synthase: trpC (AMOR_29540).
Step 5: Indoleglycerol phosphate <=> L-Tryptophan. L-Serine + Indoleglycerol phosphate <=> L-Tryptophan + D-Glyceraldehyde 3-phosphate + H2O (R02722, EC 4.2.1.20). Catalysed by tryptophan synthase alpha chain: trpA (AMOR_29510); tryptophan synthase beta chain: trpB_2 (AMOR_29520); tryptophan synthase beta chain: trpB_1 (AMOR_16520).

## Reaction sequence 12
Step 1: L-Glutamate <=> N-Acetyl-L-glutamate. Acetyl-CoA + L-Glutamate <=> CoA + N-Acetyl-L-glutamate (R00259, EC 2.3.1.1). Catalysed by glutamate N-acetyltransferase / amino-acid N-acetyltransferase: argJ (AMOR_09490), AMOR_32330.
Step 2: N-Acetyl-L-glutamate <=> N-Acetyl-L-glutamate 5-phosphate. ATP + N-Acetyl-L-glutamate <=> ADP + N-Acetyl-L-glutamate 5-phosphate (R02649, EC 2.7.2.8). Catalysed by acetylglutamate kinase: AMOR_27140.
Step 3: N-Acetyl-L-glutamate 5-phosphate <=> N-Acetyl-L-glutamate 5-semialdehyde. N-Acetyl-L-glutamate 5-semialdehyde + Orthophosphate + NADP+ <=> N-Acetyl-L-glutamate 5-phosphate + NADPH + H+ (R03443, EC 1.2.1.38). Catalysed by N-acetyl-gamma-glutamyl-phosphate reductase: argC_2 (AMOR_32340).
Step 4: N-Acetyl-L-glutamate 5-semialdehyde <=> N-Acetylornithine. N-Acetylornithine + 2-Oxoglutarate <=> N-Acetyl-L-glutamate 5-semialdehyde + L-Glutamate (R02283, EC 2.6.1.11). Catalysed by acetylornithine/N-succinyldiaminopimelate aminotransferase: argD_2 (AMOR_49350).
Step 5: N-Acetylornithine <=> L-Ornithine. N-Acetylornithine + H2O <=> Acetate + L-Ornithine (R00669, EC 3.5.1.16). Catalysed by acetylornithine deacetylase: AMOR_32120. Alternatively: N-Acetylornithine + L-Glutamate <=> L-Ornithine + N-Acetyl-L-glutamate (R02282, EC 2.3.1.35). Catalysed by glutamate N-acetyltransferase / amino-acid N-acetyltransferase: argJ, AMOR_32330.

## Reaction sequence 13
Step 1: L-Aspartate <=> Iminoaspartate. L-Aspartate + Oxygen <=> Iminoaspartate + Hydrogen peroxide (R00481, EC 1.4.3.16). Catalysed by L-aspartate oxidase: nadB (AMOR_14370).
Step 2: Iminoaspartate <=> Quinolinate. Quinolinate + 2 H2O + Orthophosphate <=> Iminoaspartate + Glycerone phosphate (R04292, EC 2.5.1.72). Catalysed by quinolinate synthase: nadA (AMOR_39000).
Step 3: Quinolinate <=> Nicotinate D-ribonucleotide. Nicotinate D-ribonucleotide + Diphosphate + CO2 <=> Quinolinate + 5-Phospho-alpha-D-ribose 1-diphosphate (R03348, EC 2.4.2.19). Catalysed by nicotinate-nucleotide pyrophosphorylase (carboxylating): AMOR_06180.
Step 4: Nicotinate D-ribonucleotide <=> Deamino-NAD+. ATP + Nicotinate D-ribonucleotide <=> Diphosphate + Deamino-NAD+ (R03005, EC 2.7.7.18). Catalysed by nicotinate-nucleotide adenylyltransferase: nadD (AMOR_06410).
Step 5: Deamino-NAD+ <=> NAD+. ATP + Deamino-NAD+ + Ammonia <=> AMP + Diphosphate + NAD+ (R00189, EC 6.3.1.5). Catalysed by NAD+ synthase: nadE_2 (AMOR_36260). Alternatively: ATP + Deamino-NAD+ + L-Glutamine + H2O <=> AMP + Diphosphate + NAD+ + L-Glutamate (R00257, EC 6.3.5.1). Catalysed by NAD+ synthase (glutamine-hydrolysing): nadE_1 (AMOR_28670).

## Reaction sequence 14
Step 1: L-Aspartate <=> 4-Phospho-L-aspartate. ATP + L-Aspartate <=> ADP + 4-Phospho-L-aspartate (R00480, EC 2.7.2.4). Catalysed by aspartate kinase: lysC (AMOR_14600), AMOR_56610.
Step 2: 4-Phospho-L-aspartate <=> L-Aspartate 4-semialdehyde. L-Aspartate 4-semialdehyde + Orthophosphate + NADP+ <=> 4-Phospho-L-aspartate + NADPH + H+ (R02291, EC 1.2.1.11). Catalysed by aspartate-semialdehyde dehydrogenase: asd_1 (AMOR_14490), asd_2 (AMOR_20830).
Step 3: L-Aspartate 4-semialdehyde <=> L-Homoserine. L-Homoserine + NAD+ <=> L-Aspartate 4-semialdehyde + NADH + H+ (R01773, EC 1.1.1.3). Catalysed by homoserine dehydrogenase: hom (AMOR_54920). Alternatively: L-Homoserine + NADP+ <=> L-Aspartate 4-semialdehyde + NADPH + H+ (R01775, EC 1.1.1.3). Catalysed by homoserine dehydrogenase: hom.
Step 4: L-Homoserine <=> O-Phospho-L-homoserine. ATP + L-Homoserine <=> ADP + O-Phospho-L-homoserine (R01771, EC 2.7.1.39). Catalysed by phosphoserine / homoserine phosphotransferase: thrH (AMOR_39140); homoserine kinase type II: thrB (AMOR_39170).
Step 5: O-Phospho-L-homoserine <=> L-Threonine. O-Phospho-L-homoserine + H2O <=> L-Threonine + Orthophosphate (R01466, EC 4.2.3.1). Catalysed by threonine synthase: thrC (AMOR_01690), AMOR_55930.

## Reaction sequence 15
Step 1: D-Glucose 1-phosphate <=> ADP-glucose. ATP + D-Glucose 1-phosphate <=> Diphosphate + ADP-glucose (R00948, EC 2.7.7.27). Catalysed by glucose-1-phosphate adenylyltransferase: glgC (AMOR_03150), glgC-3 (AMOR_26240).
Step 2: ADP-glucose <=> Amylose. ADP-glucose + Amylose <=> ADP + Amylose (R02421, EC 2.4.1.21). Catalysed by starch synthase: glgA2 (AMOR_26660).
Step 3: Amylose <=> Starch (R02110, EC 2.4.1.18). Catalysed by 1,4-alpha-glucan branching enzyme: AMOR_03010, glgB (AMOR_25900); 1,4-alpha-glucan branching enzyme: AMOR_10640.
Step 4: Starch <=> Maltodextrin. Starch + n H2O <=> (n+1) Maltodextrin (R11261, EC 3.2.1.68). Catalysed by isoamylase: glgX_1 (AMOR_04590), AMOR_10860, glgX_2 (AMOR_19320).
Step 5: Maltodextrin <=> 1-alpha-D-[(1->4)-alpha-D-Glucosyl](n-1)-alpha-D-glucopyranoside (R01824, EC 5.4.99.15). Catalysed by (1->4)-alpha-D-glucan 1-alpha-D-glucosylmutase: AMOR_28780.
Step 6: 1-alpha-D-[(1->4)-alpha-D-Glucosyl](n-1)-alpha-D-glucopyranoside <=> alpha,alpha-Trehalose. 1-alpha-D-[(1->4)-alpha-D-Glucosyl](n-1)-alpha-D-glucopyranoside + H2O <=> alpha,alpha-Trehalose + Maltodextrin (R11256, EC 3.2.1.141). Catalysed by maltooligosyltrehalose trehalohydrolase: treZ (AMOR_15830), AMOR_16250.

## Reaction sequence 16
Step 1: IMP <=> Xanthosine 5'-phosphate. IMP + NAD+ + H2O <=> Xanthosine 5'-phosphate + NADH + H+ (R01130, EC 1.1.1.205). Catalysed by IMP dehydrogenase: guaB (AMOR_05670).
Step 2: Xanthosine 5'-phosphate <=> GMP. ATP + Xanthosine 5'-phosphate + Ammonia <=> AMP + Diphosphate + GMP (R01230, EC 6.3.5.2). Catalysed by GMP synthase (glutamine-hydrolysing): guaA (AMOR_05660). Alternatively: ATP + Xanthosine 5'-phosphate + L-Glutamine + H2O <=> AMP + Diphosphate + GMP + L-Glutamate (R01231, EC 6.3.5.2). Catalysed by GMP synthase (glutamine-hydrolysing): guaA.
Step 3: GMP <=> GDP. ATP + GMP <=> ADP + GDP (R00332, EC 2.7.4.8). Catalysed by guanylate kinase: gmk (AMOR_50570).
Step 4: GDP <=> GTP. ATP + GDP <=> ADP + GTP (R00330, EC 2.7.4.6). Catalysed by nucleoside-diphosphate kinase: ndk (AMOR_54830).

## Reaction sequence 17
Step 1: UMP <=> UDP. ATP + UMP <=> ADP + UDP (R00158, EC 2.7.4.22). Catalysed by uridylate kinase: pyrH (AMOR_28610).
Step 2: UDP <=> UTP. ATP + UDP <=> ADP + UTP (R00156, EC 2.7.4.6). Catalysed by nucleoside-diphosphate kinase: ndk.
Step 3: UTP <=> CTP. ATP + UTP + Ammonia <=> ADP + Orthophosphate + CTP (R00571, EC 6.3.4.2). Catalysed by CTP synthase: pyrG (AMOR_22840). Alternatively: ATP + UTP + L-Glutamine + H2O <=> ADP + Orthophosphate + CTP + L-Glutamate (R00573, EC 6.3.4.2). Catalysed by CTP synthase: pyrG.
Step 4: CTP <=> CDP. ATP + CDP <=> ADP + CTP (R00570, EC 2.7.4.6). Catalysed by nucleoside-diphosphate kinase: ndk.

## Reaction sequence 18
Step 1: L-Valine <=> 3-Methyl-2-oxobutanoic acid. Reaction R01214 (ilvK, ilvE, AMOR_49990), as in step 5 of reaction sequence 5.
Step 2: 3-Methyl-2-oxobutanoic acid <=> 2-Dehydropantoate. 5,10-Methylenetetrahydrofolate + 3-Methyl-2-oxobutanoic acid + H2O <=> Tetrahydrofolate + 2-Dehydropantoate (R01226, EC 2.1.2.11). Catalysed by 3-methyl-2-oxobutanoate hydroxymethyltransferase: panB (AMOR_15900).
Step 3: 2-Dehydropantoate <=> (R)-Pantoate. (R)-Pantoate + NADP+ <=> 2-Dehydropantoate + NADPH + H+ (R02472, EC 1.1.1.169). Catalysed by 2-dehydropantoate 2-reductase: AMOR_22260.
Step 4: New starting compound: L-Aspartate <=> beta-Alanine. L-Aspartate <=> beta-Alanine + CO2 (R00489, EC 4.1.1.11). Catalysed by aspartate 1-decarboxylase: panD (AMOR_29580).
Step 5: (R)-Pantoate + beta-Alanine <=> Pantothenate. ATP + (R)-Pantoate + beta-Alanine <=> AMP + Diphosphate + Pantothenate (R02473, EC 6.3.2.1). Catalysed by pantoate--beta-alanine ligase: panC (AMOR_15890).

## Reaction sequence 19
Step 1: Pantothenate <=> D-4'-Phosphopantothenate. ATP + Pantothenate <=> ADP + D-4'-Phosphopantothenate (R03018, EC 2.7.1.33). Catalysed by type III pantothenate kinase: coaX (AMOR_06160).
Step 2: D-4'-Phosphopantothenate <=> (R)-4'-Phosphopantothenoyl-L-cysteine. CTP + D-4'-Phosphopantothenate + L-Cysteine <=> CMP + Diphosphate + (R)-4'-Phosphopantothenoyl-L-cysteine (R04231, EC 6.3.2.5). Catalysed by phosphopantothenoylcysteine decarboxylase / phosphopantothenate---cysteine ligase: dfp (AMOR_05990).
Step 3: (R)-4'-Phosphopantothenoyl-L-cysteine <=> Pantetheine 4'-phosphate. (R)-4'-Phosphopantothenoyl-L-cysteine <=> Pantetheine 4'-phosphate + CO2 (R03269, EC 4.1.1.36). Catalysed by phosphopantothenoylcysteine decarboxylase / phosphopantothenate---cysteine ligase: dfp.
Step 4: Pantetheine 4'-phosphate <=> Dephospho-CoA. ATP + Pantetheine 4'-phosphate <=> Diphosphate + Dephospho-CoA (R03035, EC 2.7.7.3). Catalysed by pantetheine-phosphate adenylyltransferase: coaD (AMOR_56020).
Step 5: Dephospho-CoA <=> CoA. ATP + Dephospho-CoA <=> ADP + CoA (R00130, EC 2.7.1.24). Catalysed by dephospho-CoA kinase: coaE (AMOR_49440).

## Reaction sequence 20
Step 1: Pimeloyl-[acyl-carrier protein] <=> 8-Amino-7-oxononanoate. Pimeloyl-[acyl-carrier protein] + L-Alanine <=> 8-Amino-7-oxononanoate + Acyl-carrier protein + CO2 (R10124, EC 2.3.1.47). Catalysed by 8-amino-7-oxononanoate synthase: bioF (AMOR_11580).
Step 2: New starting compound: Pimeloyl-CoA <=> 8-Amino-7-oxononanoate. Pimeloyl-CoA + L-Alanine <=> 8-Amino-7-oxononanoate + CoA + CO2 (R03210, EC 2.3.1.47). Catalysed by 8-amino-7-oxononanoate synthase: bioF.
Step 3: 8-Amino-7-oxononanoate <=> 7,8-Diaminononanoate. S-Adenosyl-L-methionine + 8-Amino-7-oxononanoate <=> S-Adenosyl-4-methylthio-2-oxobutanoate + 7,8-Diaminononanoate (R03231, EC 2.6.1.62). Catalysed by adenosylmethionine---8-amino-7-oxononanoate aminotransferase: bioA (AMOR_25870).
Step 4: 7,8-Diaminononanoate <=> Dethiobiotin. ATP + 7,8-Diaminononanoate + CO2 <=> ADP + Orthophosphate + Dethiobiotin (R03182, EC 6.3.3.3). Catalysed by dethiobiotin synthetase: bioD (AMOR_25880).
Step 5: Dethiobiotin <=> Biotin. Dethiobiotin + Sulfur donor + 2 S-Adenosyl-L-methionine + 2 e- + 2 H+ <=> Biotin + 2 L-Methionine + 2 5'-Deoxyadenosine (R01078, EC 2.8.1.6). Catalysed by biotin synthase: bioB (AMOR_11590).

## Reaction sequence 21
Step 1: GTP <=> (8S)-3',8-Cyclo-7,8-dihydroguanosine 5'-triphosphate. GTP + S-Adenosyl-L-methionine + Reduced acceptor <=> (8S)-3',8-Cyclo-7,8-dihydroguanosine 5'-triphosphate + 5'-Deoxyadenosine + L-Methionine + Acceptor (R09394, EC 4.1.99.22). Catalysed by GTP 3',8-cyclase: moaA_1 (AMOR_34900), moaA_2 (AMOR_45590), moaA_3 (AMOR_56800).
Step 2: (8S)-3',8-Cyclo-7,8-dihydroguanosine 5'-triphosphate <=> Precursor Z. (8S)-3',8-Cyclo-7,8-dihydroguanosine 5'-triphosphate + H2O <=> Precursor Z + Diphosphate (R11372, EC 4.6.1.17). Catalysed by cyclic pyranopterin monophosphate synthase: moaC_1 (AMOR_30660), moaC_2 (AMOR_45520).
Step 3: Precursor Z <=> Molybdopterin. Precursor Z + 2 Thiocarboxy-[sulfur-carrier protein] <=> Molybdopterin + 2 Sulfur-carrier protein (R09395, EC 2.8.1.12). Catalysed by molybdopterin synthase catalytic subunit: AMOR_45500; MoaE-MoaD fusion protein: moaX (AMOR_09980).
Step 4: Molybdopterin <=> Adenylated molybdopterin. ATP + Molybdopterin <=> Diphosphate + Adenylated molybdopterin (R09726, EC 2.7.7.75). Catalysed by molybdopterin adenylyltransferase: mobB (AMOR_08360).
Step 5: Adenylated molybdopterin <=> Molybdoenzyme molybdenum cofactor. Adenylated molybdopterin + Molybdate <=> Molybdoenzyme molybdenum cofactor + AMP + H2O (R09735, EC 2.10.1.1). Catalysed by molybdopterin molybdotransferase: moeA_1 (AMOR_06700), moeA_2 (AMOR_45570).

## Reaction sequence 22
Step 1: L-Methionine <=> S-Adenosyl-L-methionine. Orthophosphate + Diphosphate + S-Adenosyl-L-methionine <=> ATP + L-Methionine + H2O (R00177, EC 2.5.1.6). Catalysed by S-adenosylmethionine synthetase: metK_1 (AMOR_13760), metK_2 (AMOR_26860).
Step 2: S-Adenosyl-L-methionine <=> S-Adenosyl-L-homocysteine. S-Adenosyl-L-methionine + DNA cytosine <=> S-Adenosyl-L-homocysteine + 5-Methylcytosine in DNA (R04858, EC 2.1.1.37). Catalysed by DNA (cytosine-5)-methyltransferase 1: ydiP (AMOR_18250).
Step 3: S-Adenosyl-L-homocysteine <=> L-Homocysteine. S-Adenosyl-L-homocysteine + H2O <=> Adenosine + L-Homocysteine (R00192, EC 3.13.2.1). Catalysed by adenosylhomocysteinase: ahcY (AMOR_26910).
Step 4: L-Serine + L-Homocysteine <=> L-Cystathionine. L-Serine + L-Homocysteine <=> L-Cystathionine + H2O (R01290, EC 4.2.1.22). Catalysed by cystathionine beta-synthase: AMOR_16130, AMOR_22010.

## Reaction sequence 23
Step 1: IMP <=> N6-(1,2-Dicarboxyethyl)-AMP. GTP + IMP + L-Aspartate <=> GDP + Orthophosphate + N6-(1,2-Dicarboxyethyl)-AMP (R01135, EC 6.3.4.4). Catalysed by adenylosuccinate synthase: purA (AMOR_51690).
Step 2: N6-(1,2-Dicarboxyethyl)-AMP <=> AMP. N6-(1,2-Dicarboxyethyl)-AMP <=> Fumarate + AMP (R01083, EC 4.3.2.2). Catalysed by adenylosuccinate lyase: purB (AMOR_10180).
Step 3: AMP <=> ADP. ATP + AMP <=> 2 ADP (R00127, EC 2.7.4.3). Catalysed by adenylate kinase: adk (AMOR_57470).
Step 4: ADP <=> ATP. ATP + NDP <=> ADP + Nucleoside triphosphate (R00331, EC 2.7.4.6). Catalysed by nucleoside-diphosphate kinase: ndk.

## Reaction sequence 24
Step 1: D-Ribulose 5-phosphate <=> D-Arabinose 5-phosphate. D-Arabinose 5-phosphate <=> D-Ribulose 5-phosphate (R01530, EC 5.3.1.13). Catalysed by arabinose-5-phosphate isomerase: AMOR_29410.
Step 2: D-Arabinose 5-phosphate <=> 3-Deoxy-D-manno-octulosonate 8-phosphate. 3-Deoxy-D-manno-octulosonate 8-phosphate + Orthophosphate <=> Phosphoenolpyruvate + D-Arabinose 5-phosphate + H2O (R03254, EC 2.5.1.55). Catalysed by 2-dehydro-3-deoxyphosphooctonate aldolase (KDO 8-P synthase): kdsA (AMOR_22830).
Step 3: 3-Deoxy-D-manno-octulosonate 8-phosphate <=> 3-Deoxy-D-manno-octulosonate. 3-Deoxy-D-manno-octulosonate 8-phosphate + H2O <=> 3-Deoxy-D-manno-octulosonate + Orthophosphate (R03350, EC 3.1.3.45). Catalysed by 3-deoxy-D-manno-octulosonate 8-phosphate phosphatase (KDO 8-P phosphatase): kdsC (AMOR_22820).
Step 4: 3-Deoxy-D-manno-octulosonate <=> CMP-3-deoxy-D-manno-octulosonate. CTP + 3-Deoxy-D-manno-octulosonate <=> Diphosphate + CMP-3-deoxy-D-manno-octulosonate (R03351, EC 2.7.7.38). Catalysed by 3-deoxy-manno-octulosonate cytidylyltransferase (CMP-KDO synthetase): kdsB (AMOR_22850).

## Reaction sequence 25
Step 1: Glycine + Lipoylprotein <=> [Protein]-S8-aminomethyldihydrolipoyllysine + CO2 (R03425, EC 1.4.4.2). Catalysed by glycine cleavage system P protein (glycine dehydrogenase) subunit 1: gcvPA (AMOR_51380); glycine cleavage system P protein (glycine dehydrogenase) subunit 2: AMOR_51370.
Step 2: [Protein]-S8-aminomethyldihydrolipoyllysine + Tetrahydrofolate <=> Dihydrolipoylprotein + 5,10-Methylenetetrahydrofolate + Ammonia (R04125, EC 2.1.2.10). Catalysed by glycine cleavage system T protein (aminomethyltransferase): AMOR_51400.
Step 3: Dihydrolipoylprotein <=> Lipoylprotein. Dihydrolipoylprotein + NAD+ <=> Lipoylprotein + NADH + H+ (R03815, EC 1.8.1.4). Catalysed by dihydrolipoyl dehydrogenase: AMOR_56680.
Step 4: From the substrate of step 2: Glycine + Tetrahydrofolate <=> Ammonia + 5,10-Methylenetetrahydrofolate. Glycine + Tetrahydrofolate + NAD+ <=> 5,10-Methylenetetrahydrofolate + Ammonia + CO2 + NADH + H+ (R01221, EC 1.4.1.27). Catalysed by glycine cleavage system P protein (glycine dehydrogenase) subunit 1: gcvPA; glycine cleavage system P protein (glycine dehydrogenase) subunit 2: AMOR_51370; dihydrolipoyl dehydrogenase: AMOR_56680; glycine cleavage system T protein (aminomethyltransferase): AMOR_51400; glycine cleavage system H protein: gcvH (AMOR_51390).

## Reaction sequence 26
Step 1: 3-Methyl-2-oxobutanoic acid + Acetyl-CoA <=> alpha-Isopropylmalate. alpha-Isopropylmalate + CoA <=> Acetyl-CoA + 3-Methyl-2-oxobutanoic acid + H2O (R01213, EC 2.3.3.13). Catalysed by 2-isopropylmalate synthase: AMOR_00540, leuA (AMOR_58100).
Step 2: alpha-Isopropylmalate => (2R,3S)-3-Isopropylmalate. alpha-Isopropylmalate <=> 2-Isopropylmaleate + H2O (R03968, EC 4.2.1.33). Catalysed by 3-isopropylmalate/(R)-2-methylmalate dehydratase large subunit: leuC (AMOR_58090); 3-isopropylmalate/(R)-2-methylmalate dehydratase small subunit: leuD (AMOR_58080). Then: (2R,3S)-3-Isopropylmalate <=> 2-Isopropylmaleate + H2O (R04001, EC 4.2.1.33). Catalysed by 3-isopropylmalate/(R)-2-methylmalate dehydratase large subunit: leuC; 3-isopropylmalate/(R)-2-methylmalate dehydratase small subunit: leuD.
Step 3: (2R,3S)-3-Isopropylmalate <=> 4-Methyl-2-oxopentanoate. (2R,3S)-3-Isopropylmalate + NAD+ <=> (2S)-2-Isopropyl-3-oxosuccinate + NADH + H+ (R04426, EC 1.1.1.85). Catalysed by 3-isopropylmalate dehydrogenase: leuB (AMOR_00530). Then: 4-Methyl-2-oxopentanoate + CO2 <=> (2S)-2-Isopropyl-3-oxosuccinate (R01652). Non-enzymatic.

## Reaction sequence 27 (genes listed for only part of it)
Step 1: Acetyl-CoA <=> Malonyl-CoA. ATP + Acetyl-CoA + HCO3- <=> ADP + Orthophosphate + Malonyl-CoA (R00742, EC 6.4.1.2). Catalysed by acetyl-CoA carboxylase, biotin carboxylase subunit: accC_1 (AMOR_28360), accC_2 (AMOR_33020); acetyl-CoA carboxylase carboxyl transferase subunit alpha: accA (AMOR_53620); acetyl-CoA carboxylase carboxyl transferase subunit beta: accD (AMOR_51610); acetyl-CoA carboxylase biotin carboxyl carrier protein: AMOR_33010.
Step 2: Malonyl-CoA <=> Malonyl-[acyl-carrier protein]. Malonyl-CoA + Acyl-carrier protein <=> CoA + Malonyl-[acyl-carrier protein] (R01626, EC 2.3.1.39). Catalysed by [acyl-carrier-protein] S-malonyltransferase: mdcH (AMOR_44970), fabD-2 (AMOR_48670).
Step 3: From the substrate of step 1: Acetyl-CoA <=> Acetyl-[acyl-carrier protein]. Reaction R01624. No gene is listed for this step.
Step 4: Acetyl-[acyl-carrier protein] + Malonyl-[acyl-carrier protein] <=> Acetoacetyl-[acp]. Reaction R04355 (fabF-2), as in step 1 of reaction sequence 1.
- Alternative to steps 3-4: Acetyl-CoA + Malonyl-[acyl-carrier protein] <=> Acetoacetyl-[acp]. Acetyl-CoA + Malonyl-[acyl-carrier protein] <=> Acetoacetyl-[acp] + CoA + CO2 (R10707, EC 2.3.1.180). Catalysed by 3-oxoacyl-[acyl-carrier-protein] synthase III: fabH2 (AMOR_25170), fabH-2 (AMOR_48660).

## Reaction sequence 28
Step 1: Pyruvate + Thiamin diphosphate => 2-(alpha-Hydroxyethyl)thiamine diphosphate. Pyruvate + Thiamin diphosphate <=> 2-(alpha-Hydroxyethyl)thiamine diphosphate + CO2 (R00014, EC 1.2.4.1, 2.2.1.6). Catalysed by pyruvate dehydrogenase E1 component subunit alpha: pdhA_2 (AMOR_12560), bkdA1 (AMOR_56770); pyruvate dehydrogenase E1 component subunit beta: AMOR_12550, pdhB_2 (AMOR_49590), bkdA2 (AMOR_56760); pyruvate dehydrogenase E1 component: pdhA_1 (AMOR_01430); acetolactate synthase I/II/III large subunit: ilvB_2; acetolactate synthase I/III small subunit: ilvH.
Step 2: 2-(alpha-Hydroxyethyl)thiamine diphosphate + Enzyme N6-(lipoyl)lysine <=> [Dihydrolipoyllysine-residue acetyltransferase] S-acetyldihydrolipoyllysine + Thiamin diphosphate (R03270, EC 1.2.4.1). Catalysed by pyruvate dehydrogenase E1 component subunit alpha: pdhA_2, bkdA1; pyruvate dehydrogenase E1 component subunit beta: AMOR_12550, pdhB_2, bkdA2; pyruvate dehydrogenase E1 component: pdhA_1.
Step 3: [Dihydrolipoyllysine-residue acetyltransferase] S-acetyldihydrolipoyllysine => Acetyl-CoA + Enzyme N6-(dihydrolipoyl)lysine. Acetyl-CoA + Enzyme N6-(dihydrolipoyl)lysine <=> CoA + [Dihydrolipoyllysine-residue acetyltransferase] S-acetyldihydrolipoyllysine (R02569, EC 2.3.1.12). Catalysed by pyruvate dehydrogenase E2 component (dihydrolipoyllysine-residue acetyltransferase): pdhB_1 (AMOR_01440).
- Alternative to steps 1-3: Pyruvate <=> Acetyl-CoA. Pyruvate + CoA + NAD+ <=> Acetyl-CoA + CO2 + NADH + H+ (R00209, EC 1.2.1.104). Catalysed by pyruvate dehydrogenase E1 component subunit alpha: pdhA_2, bkdA1; pyruvate dehydrogenase E1 component subunit beta: AMOR_12550, pdhB_2, bkdA2; pyruvate dehydrogenase E1 component: pdhA_1; dihydrolipoyl dehydrogenase: AMOR_56680; pyruvate dehydrogenase E2 component (dihydrolipoyllysine-residue acetyltransferase): pdhB_1. Alternatively: 2 Reduced ferredoxin + Acetyl-CoA + CO2 + 2 H+ <=> 2 Oxidized ferredoxin + Pyruvate + CoA (R01196, EC 1.2.7.1, 1.2.7.11). Catalysed by pyruvate ferredoxin oxidoreductase alpha subunit: AMOR_19390; pyruvate ferredoxin oxidoreductase beta subunit: AMOR_19380, AMOR_34180; 2-oxoglutarate/2-oxoacid ferredoxin oxidoreductase subunit alpha: AMOR_43410, AMOR_57880, korA; 2-oxoglutarate/2-oxoacid ferredoxin oxidoreductase subunit beta: AMOR_43420, AMOR_57870, AMOR_57900; 2-oxoisovalerate/pyruvate ferredoxin oxidoreductase gamma subunit: AMOR_34150; pyruvate-ferredoxin/flavodoxin oxidoreductase: AMOR_27740. Alternatively: Pyruvate + CoA + Oxidized flavodoxin <=> Acetyl-CoA + CO2 + Reduced flavodoxin (R10866, EC 1.2.8.1). Catalysed by pyruvate-ferredoxin/flavodoxin oxidoreductase: AMOR_27740.
Step 4: Enzyme N6-(dihydrolipoyl)lysine <=> Enzyme N6-(lipoyl)lysine. Reaction R07618 (AMOR_56680), as in step 6 of reaction sequence 3.

## Reaction sequence 29
Step 1: D-Glucose 1-phosphate <=> dTDP-glucose. dTTP + D-Glucose 1-phosphate <=> Diphosphate + dTDP-glucose (R02328, EC 2.7.7.24). Catalysed by glucose-1-phosphate thymidylyltransferase: rmlA (AMOR_24140).
Step 2: dTDP-glucose <=> dTDP-4-oxo-6-deoxy-D-glucose. dTDP-glucose <=> dTDP-4-oxo-6-deoxy-D-glucose + H2O (R06513, EC 4.2.1.46). Catalysed by dTDP-glucose 4,6-dehydratase: AMOR_24120, AMOR_57810.
Step 3: dTDP-4-oxo-6-deoxy-D-glucose <=> dTDP-4-dehydro-beta-L-rhamnose (R06514, EC 5.1.3.13). Catalysed by dTDP-4-dehydrorhamnose 3,5-epimerase: rmlC (AMOR_24130).
Step 4: dTDP-4-dehydro-beta-L-rhamnose <=> dTDP-L-rhamnose. dTDP-L-rhamnose + NADP+ <=> dTDP-4-dehydro-beta-L-rhamnose + NADPH + H+ (R02777, EC 1.1.1.133). Catalysed by dTDP-4-dehydrorhamnose reductase: AMOR_24110.

## Reaction sequence 30
Step 1: UDP-N-acetyl-alpha-D-glucosamine <=> UDP-2-acetamido-2,6-dideoxy-beta-L-arabino-hexos-4-ulose. UDP-N-acetyl-alpha-D-glucosamine <=> UDP-2-acetamido-2,6-dideoxy-beta-L-arabino-hexos-4-ulose + H2O (R09697, EC 4.2.1.115). Catalysed by UDP-N-acetylglucosamine 4,6-dehydratase: AMOR_24350.
Step 2: UDP-2-acetamido-2,6-dideoxy-beta-L-arabino-hexos-4-ulose <=> UDP-2-acetamido-2,6-dideoxy-beta-L-lyxo-4-hexulose (R12553, EC 1.1.1.367). Catalysed by UDP-2-acetamido-2,6-beta-L-arabino-hexul-4-ose reductase: AMOR_24340.
Step 3: UDP-2-acetamido-2,6-dideoxy-beta-L-lyxo-4-hexulose <=> UDP-2-acetamido-2,6-dideoxy-beta-L-talose. UDP-2-acetamido-2,6-dideoxy-beta-L-lyxo-4-hexulose + NADPH + H+ <=> UDP-2-acetamido-2,6-dideoxy-beta-L-talose + NADP+ (R12552, EC 1.1.1.367). Catalysed by UDP-2-acetamido-2,6-beta-L-arabino-hexul-4-ose reductase: AMOR_24340.
Step 4: UDP-2-acetamido-2,6-dideoxy-beta-L-talose <=> UDP-N-acetyl-beta-L-fucosamine (R10676, EC 5.1.3.28). Catalysed by UDP-N-acetyl-L-fucosamine synthase: rffE (AMOR_24330).

## Reaction sequence 31
Step 1: 3-Phospho-D-glycerate <=> 3-Phosphonooxypyruvate. 3-Phospho-D-glycerate + NAD+ <=> 3-Phosphonooxypyruvate + NADH + H+ (R01513, EC 1.1.1.95). Catalysed by D-3-phosphoglycerate dehydrogenase / 2-oxoglutarate reductase: AMOR_02260, serA (AMOR_51660).
Step 2: 3-Phosphonooxypyruvate <=> O-Phospho-L-serine. O-Phospho-L-serine + 2-Oxoglutarate <=> 3-Phosphonooxypyruvate + L-Glutamate (R04173, EC 2.6.1.52). Catalysed by phosphoserine aminotransferase: serC (AMOR_50440).
Step 3: O-Phospho-L-serine <=> L-Serine. O-Phospho-L-serine + H2O <=> L-Serine + Orthophosphate (R00582, EC 3.1.3.3). Catalysed by phosphoserine / homoserine phosphotransferase: thrH.

## Reaction sequence 32
Step 1: Dimethylallyl diphosphate + Isopentenyl diphosphate <=> Geranyl diphosphate. Dimethylallyl diphosphate + Isopentenyl diphosphate <=> Diphosphate + Geranyl diphosphate (R01658, EC 2.5.1.1). Catalysed by geranylgeranyl diphosphate synthase, type II: AMOR_10310.
Step 2: Geranyl diphosphate + Isopentenyl diphosphate <=> trans,trans-Farnesyl diphosphate. Geranyl diphosphate + Isopentenyl diphosphate <=> Diphosphate + trans,trans-Farnesyl diphosphate (R02003, EC 2.5.1.10). Catalysed by geranylgeranyl diphosphate synthase, type II: AMOR_10310.
Step 3: trans,trans-Farnesyl diphosphate + Isopentenyl diphosphate <=> Geranylgeranyl diphosphate. trans,trans-Farnesyl diphosphate + Isopentenyl diphosphate <=> Diphosphate + Geranylgeranyl diphosphate (R02061, EC 2.5.1.29). Catalysed by geranylgeranyl diphosphate synthase, type II: AMOR_10310.

## Reaction sequence 33
Step 1: L-Glutamate <=> L-Glutamyl 5-phosphate. ATP + L-Glutamate <=> ADP + L-Glutamyl 5-phosphate (R00239, EC 2.7.2.11). Catalysed by glutamate 5-kinase: proB (AMOR_27670).
Step 2: L-Glutamyl 5-phosphate <=> L-Glutamate 5-semialdehyde. L-Glutamate 5-semialdehyde + Orthophosphate + NADP+ <=> L-Glutamyl 5-phosphate + NADPH + H+ (R03313, EC 1.2.1.41). Catalysed by glutamate-5-semialdehyde dehydrogenase: proA (AMOR_27680).
Step 3: L-Glutamate 5-semialdehyde <=> (S)-1-Pyrroline-5-carboxylate. L-Glutamate 5-semialdehyde <=> (S)-1-Pyrroline-5-carboxylate + H2O (R03314). Non-enzymatic.
Step 4: (S)-1-Pyrroline-5-carboxylate <=> L-Proline. L-Proline + NADP+ <=> (S)-1-Pyrroline-5-carboxylate + NADPH + H+ (R01251, EC 1.5.1.2). Catalysed by pyrroline-5-carboxylate reductase: proC (AMOR_07330).

## Reaction sequence 34
Step 1: Triacylglycerol <=> 1,2-Diacyl-sn-glycerol. Triacylglycerol + H2O <=> 1,2-Diacyl-sn-glycerol + Fatty acid (R02250, EC 3.1.1.3). Catalysed by triacylglycerol lipase: AMOR_53370.
Step 2: 1,2-Diacyl-sn-glycerol <=> 1-Acylglycerol. 1,2-Diacyl-sn-glycerol + H2O <=> 1-Acylglycerol + Fatty acid (R02687, EC 3.1.1.3). Catalysed by triacylglycerol lipase: AMOR_53370.
Step 3: 1-Acylglycerol <=> Glycerol. 1-Acylglycerol + H2O <=> Glycerol + Fatty acid (R01351, EC 3.1.1.23). Catalysed by acylglycerol lipase: AMOR_40080.

The pathway described above: Metabolic pathways - Anaeromyxobacter oryzae
KEGG pathway aory01100
